One subsystem of 585528.6 (emmamglass/bacterialvaginosis_interactions), a genome-scale metabolic model of Gardnerella vaginalis ATCC 14018 = JCM 11026: 4 reactions and 3 genes.
The model file names no subsystems; reactions are grouped by the subsystem or pathway that their identifiers have in BiGG, VMH, KEGG or MetaCyc, so a group may be only a fragment of its pathway.
Identifiers like gvg:HMPREF0421_20155 are KEGG genes, often of other species, which seem to stand in for this genome's matching genes.

1. Phosphoenolpyruvate Carboxylase, EC 4.1.1.31
   Phosphoenolpyruvate + H2O + CO2 ⇌ Oxaloacetate + Phosphate + H+  (cytosol)
   Genes: gvg:HMPREF0421_20155

2. Pyruvate Formate Lyase, EC 2.3.1.54
   CoA + Pyruvate ⇌ Formate + Acetyl-CoA  (cytosol)
   Genes: gvg:HMPREF0421_20633

3. Acetyl-Coa:Glyoxylate C-Acetyltransferase (Thioester-Hydrolysing, Carboxymethyl-Forming), EC 2.3.3.9, 4.1.3.2
   Glyoxalate + H2O + Acetyl-CoA → CoA + H+ + L-Malate  (cytosol)

4. Glyoxalase Ii, EC 3.1.2.6
   (R)-S-Lactoylglutathione + H2O ⇌ D-Lactate + GSH + H+  (cytosol)
   Genes: hde:HDEF_2129

Genes: gvg:HMPREF0421_20155, gvg:HMPREF0421_20633, hde:HDEF_2129

Subsystem: Pyruvate metabolism